RBA model of TFA model of The Consensus Genome-Scale Metabolic Model of Yeast (SchubertP/DeleteriousGenes): Reactions with no subsystem (part 98 of 103)
Organism: Saccharomyces cerevisiae S288C
8844 reactions and 1384 genes.

- macromolecule YPR069C (Q12074) [cytoplasm] + 3.978 fwd efficiency SPMS_enzyme [cytoplasm] → 0.293 compartment density for c [cytoplasm] + 0.293 compartment density for cell [cell]. SPMS_enzyme concentration (µmol), encoded by SPE3 [YPR069C].
- macromolecule YPR069C (Q12074) [cytoplasm] + 3.978 fwd efficiency r_4752_iso2_enzyme [cytoplasm] → 0.293 compartment density for c [cytoplasm] + 0.293 compartment density for cell [cell]. r_4752_iso2_enzyme concentration (µmol), encoded by SPE3 [YPR069C].
- 0.068 Ala-tRNA(Ala) + 1.36 GTP + 2.04 H2O + 0.002 Cys-tRNA(Cys) + 0.034 Asp-tRNA(Asp) + 0.035 Glu-tRNA(Glu) + 0.028 Phe-tRNA(Phe) + 0.058 Gly-tRNA(Gly) + 0.017 His-tRNA(His) + 0.036 Ile-tRNA(Ile) + 0.043 Lys-tRNA(Lys) + 0.063 Leu-tRNA(Leu) + 0.011 Met-tRNA(Met) + 0.031 Asn-tRNA(Asn) + 0.038 Pro-tRNA(Pro) + 0.023 Gln-tRNA(Gln) + 0.022 Arg-tRNA(Arg) + 0.057 Ser-tRNA(Ser) + 0.037 Thr-tRNA(Thr) + 0.042 Val-tRNA(Val) + 0.009 Trp-tRNA(Trp) + 0.026 Tyr-tRNA(Tyr) + 0.001 Mg(2+) + 0.001 TDP + 0.68 ATP → 0.068 tRNA(Ala) + 1.36 GDP + 2.04 phosphate + 2.72 H+ + 0.002 tRNA(Cys) + 0.034 tRNA(Asp) + 0.035 tRNA(Glu) + 0.028 tRNA(Phe) + 0.058 tRNA(Gly) + 0.017 tRNA(His) + 0.036 tRNA(Ile) + 0.043 tRNA(Lys) + 0.063 tRNA(Leu) + 0.011 tRNA(Met) + 0.031 tRNA(Asn) + 0.038 tRNA(Pro) + 0.023 tRNA(Gln) + 0.022 tRNA(Arg) + 0.057 tRNA(Ser) + 0.037 tRNA(Thr) + 0.042 tRNA(Val) + 0.009 tRNA(Trp) + 0.026 tRNA(Tyr) + 0.68 capacity pm_translation + 0.68 ADP + 0.034 capacity pm_folding + macromolecule YPR074C (P23254) in the cytoplasm. production reaction for YPR074C (µmol), no gene assigned.
- macromolecule YPR074C (P23254) [cytoplasm] + 58.6212 fwd efficiency TKT2_iso2_enzyme [cytoplasm] + 41.7875 rev efficiency TKT2_iso2_enzyme [cytoplasm] → 0.68 compartment density for c [cytoplasm] + 0.68 compartment density for cell [cell]. TKT2_iso2_enzyme concentration (µmol), encoded by TKL1 [YPR074C].
- macromolecule YPR074C (P23254) [cytoplasm] + 58.6212 fwd efficiency TKT1_iso2_enzyme [cytoplasm] + 52.7591 rev efficiency TKT1_iso2_enzyme [cytoplasm] → 0.68 compartment density for c [cytoplasm] + 0.68 compartment density for cell [cell]. TKT1_iso2_enzyme concentration (µmol), encoded by TKL1 [YPR074C].
- 0.037 Ala-tRNA(Ala) + 0.916 GTP + 1.374 H2O + 0.007 Cys-tRNA(Cys) + 0.024 Asp-tRNA(Asp) + 0.031 Glu-tRNA(Glu) + 0.017 Phe-tRNA(Phe) + 0.042 Gly-tRNA(Gly) + 0.011 His-tRNA(His) + 0.03 Ile-tRNA(Ile) + 0.049 Lys-tRNA(Lys) + 0.024 Leu-tRNA(Leu) + 0.008 Met-tRNA(Met) + 0.016 Asn-tRNA(Asn) + 0.023 Pro-tRNA(Pro) + 0.012 Gln-tRNA(Gln) + 0.018 Arg-tRNA(Arg) + 0.021 Ser-tRNA(Ser) + 0.028 Thr-tRNA(Thr) + 0.046 Val-tRNA(Val) + 0.006 Trp-tRNA(Trp) + 0.008 Tyr-tRNA(Tyr) + 0.458 ATP → 0.037 tRNA(Ala) + 0.916 GDP + 1.374 phosphate + 1.832 H+ + 0.007 tRNA(Cys) + 0.024 tRNA(Asp) + 0.031 tRNA(Glu) + 0.017 tRNA(Phe) + 0.042 tRNA(Gly) + 0.011 tRNA(His) + 0.03 tRNA(Ile) + 0.049 tRNA(Lys) + 0.024 tRNA(Leu) + 0.008 tRNA(Met) + 0.016 tRNA(Asn) + 0.023 tRNA(Pro) + 0.012 tRNA(Gln) + 0.018 tRNA(Arg) + 0.021 tRNA(Ser) + 0.028 tRNA(Thr) + 0.046 tRNA(Val) + 0.006 tRNA(Trp) + 0.008 tRNA(Tyr) + 0.458 capacity pm_translation + 0.458 ADP + 0.0229 capacity pm_folding + macromolecule YPR080W (P02994) in the cytoplasm. production reaction for YPR080W (µmol), no gene assigned.
- 0.021 Ala-tRNA(Ala) + 1.236 GTP + 1.854 H2O + 0.008 Cys-tRNA(Cys) + 0.036 Asp-tRNA(Asp) + 0.046 Glu-tRNA(Glu) + 0.039 Phe-tRNA(Phe) + 0.037 Gly-tRNA(Gly) + 0.013 His-tRNA(His) + 0.044 Ile-tRNA(Ile) + 0.046 Lys-tRNA(Lys) + 0.058 Leu-tRNA(Leu) + 0.018 Met-tRNA(Met) + 0.034 Asn-tRNA(Asn) + 0.025 Pro-tRNA(Pro) + 0.025 Gln-tRNA(Gln) + 0.036 Arg-tRNA(Arg) + 0.04 Ser-tRNA(Ser) + 0.038 Thr-tRNA(Thr) + 0.035 Val-tRNA(Val) + 0.006 Trp-tRNA(Trp) + 0.013 Tyr-tRNA(Tyr) + 0.618 ATP → 0.021 tRNA(Ala) + 1.236 GDP + 1.854 phosphate + 2.472 H+ + 0.008 tRNA(Cys) + 0.036 tRNA(Asp) + 0.046 tRNA(Glu) + 0.039 tRNA(Phe) + 0.037 tRNA(Gly) + 0.013 tRNA(His) + 0.044 tRNA(Ile) + 0.046 tRNA(Lys) + 0.058 tRNA(Leu) + 0.018 tRNA(Met) + 0.034 tRNA(Asn) + 0.025 tRNA(Pro) + 0.025 tRNA(Gln) + 0.036 tRNA(Arg) + 0.04 tRNA(Ser) + 0.038 tRNA(Thr) + 0.035 tRNA(Val) + 0.006 tRNA(Trp) + 0.013 tRNA(Tyr) + 0.618 capacity pm_translation + 0.618 ADP + 0.0309 capacity pm_folding + macromolecule YPR081C (Q06817) in the cytoplasm. production reaction for YPR081C (µmol), no gene assigned.
- macromolecule YPR081C (Q06817) [cytoplasm] + 12.1561 fwd efficiency GLYTRS_iso2_enzyme [cytoplasm] → 0.618 compartment density for c [cytoplasm] + 0.618 compartment density for cell [cell]. GLYTRS_iso2_enzyme concentration (µmol), encoded by GRS2 [YPR081C].
- macromolecule YPR081C (Q06817) [cytoplasm] + 12.1561 fwd efficiency GLYTRSm_iso2_enzyme [cytoplasm] → 0.618 compartment density for c [cytoplasm] + 0.618 compartment density for cell [cell]. GLYTRSm_iso2_enzyme concentration (µmol), encoded by GRS2 [YPR081C].
- 0.006 Ala-tRNA(Ala) [cytoplasm] + 0.28 GTP [cytoplasm] + 0.56 H2O [cytoplasm] + 0.003 Cys-tRNA(Cys) [cytoplasm] + 0.006 Asp-tRNA(Asp) [cytoplasm] + 0.007 Glu-tRNA(Glu) [cytoplasm] + 0.006 Phe-tRNA(Phe) [cytoplasm] + 0.011 Gly-tRNA(Gly) [cytoplasm] + 0.003 His-tRNA(His) [cytoplasm] + 0.009 Ile-tRNA(Ile) [cytoplasm] + 0.012 Lys-tRNA(Lys) [cytoplasm] + 0.012 Leu-tRNA(Leu) [cytoplasm] + 0.003 Met-tRNA(Met) [cytoplasm] + 0.011 Asn-tRNA(Asn) [cytoplasm] + 0.004 Pro-tRNA(Pro) [cytoplasm] + 0.003 Gln-tRNA(Gln) [cytoplasm] + 0.015 Arg-tRNA(Arg) [cytoplasm] + 0.01 Ser-tRNA(Ser) [cytoplasm] + 0.004 Thr-tRNA(Thr) [cytoplasm] + 0.01 Val-tRNA(Val) [cytoplasm] + 0.004 Trp-tRNA(Trp) [cytoplasm] + 0.001 Tyr-tRNA(Tyr) [cytoplasm] + 0.28 ATP [cytoplasm] + 0.14 ATP [mitochondrion] + 0.14 H2O [mitochondrion] → 0.006 tRNA(Ala) [cytoplasm] + 0.28 GDP [cytoplasm] + 0.56 phosphate [cytoplasm] + 0.7 H+ [cytoplasm] + 0.003 tRNA(Cys) [cytoplasm] + 0.006 tRNA(Asp) [cytoplasm] + 0.007 tRNA(Glu) [cytoplasm] + 0.006 tRNA(Phe) [cytoplasm] + 0.011 tRNA(Gly) [cytoplasm] + 0.003 tRNA(His) [cytoplasm] + 0.009 tRNA(Ile) [cytoplasm] + 0.012 tRNA(Lys) [cytoplasm] + 0.012 tRNA(Leu) [cytoplasm] + 0.003 tRNA(Met) [cytoplasm] + 0.011 tRNA(Asn) [cytoplasm] + 0.004 tRNA(Pro) [cytoplasm] + 0.003 tRNA(Gln) [cytoplasm] + 0.015 tRNA(Arg) [cytoplasm] + 0.01 tRNA(Ser) [cytoplasm] + 0.004 tRNA(Thr) [cytoplasm] + 0.01 tRNA(Val) [cytoplasm] + 0.004 tRNA(Trp) [cytoplasm] + 0.001 tRNA(Tyr) [cytoplasm] + 0.14 capacity pm_translation [cytoplasm] + 0.28 ADP [cytoplasm] + 0.007 capacity pm_folding [cytoplasm] + 0.007 capacity pm_tom_translocation [cytoplasm] + 0.14 ADP [mitochondrion] + 0.14 phosphate [mitochondrion] + 0.14 H+ [mitochondrion] + 0.007 capacity pm_tim23_translocation [cytoplasm] + macromolecule YPR100W (Q06090) [mitochondrion]. production reaction for YPR100W (µmol), no gene assigned.
- 0.009 Ala-tRNA(Ala) + 0.348 GTP + 0.522 H2O + 0.001 Cys-tRNA(Cys) + 0.011 Asp-tRNA(Asp) + 0.01 Glu-tRNA(Glu) + 0.007 Phe-tRNA(Phe) + 0.015 Gly-tRNA(Gly) + 0.003 His-tRNA(His) + 0.01 Ile-tRNA(Ile) + 0.017 Lys-tRNA(Lys) + 0.011 Leu-tRNA(Leu) + 0.004 Met-tRNA(Met) + 0.007 Asn-tRNA(Asn) + 0.005 Pro-tRNA(Pro) + 0.006 Gln-tRNA(Gln) + 0.016 Arg-tRNA(Arg) + 0.01 Ser-tRNA(Ser) + 0.011 Thr-tRNA(Thr) + 0.015 Val-tRNA(Val) + 0.001 Trp-tRNA(Trp) + 0.005 Tyr-tRNA(Tyr) + 0.174 ATP → 0.009 tRNA(Ala) + 0.348 GDP + 0.522 phosphate + 0.696 H+ + 0.001 tRNA(Cys) + 0.011 tRNA(Asp) + 0.01 tRNA(Glu) + 0.007 tRNA(Phe) + 0.015 tRNA(Gly) + 0.003 tRNA(His) + 0.01 tRNA(Ile) + 0.017 tRNA(Lys) + 0.011 tRNA(Leu) + 0.004 tRNA(Met) + 0.007 tRNA(Asn) + 0.005 tRNA(Pro) + 0.006 tRNA(Gln) + 0.016 tRNA(Arg) + 0.01 tRNA(Ser) + 0.011 tRNA(Thr) + 0.015 tRNA(Val) + 0.001 tRNA(Trp) + 0.005 tRNA(Tyr) + 0.174 capacity pm_translation + 0.174 ADP + 0.0087 capacity pm_folding + macromolecule YPR102C (P0C0W9) in the cytoplasm. production reaction for YPR102C (µmol), no gene assigned.
- 0.024 Ala-tRNA(Ala) [cytoplasm] + 0.67 GTP [cytoplasm] + 1.005 H2O [cytoplasm] + 0.005 Cys-tRNA(Cys) [cytoplasm] + 0.025 Asp-tRNA(Asp) [cytoplasm] + 0.024 Glu-tRNA(Glu) [cytoplasm] + 0.019 Phe-tRNA(Phe) [cytoplasm] + 0.015 Gly-tRNA(Gly) [cytoplasm] + 0.005 His-tRNA(His) [cytoplasm] + 0.024 Ile-tRNA(Ile) [cytoplasm] + 0.023 Lys-tRNA(Lys) [cytoplasm] + 0.023 Leu-tRNA(Leu) [cytoplasm] + 0.004 Met-tRNA(Met) [cytoplasm] + 0.022 Asn-tRNA(Asn) [cytoplasm] + 0.02 Pro-tRNA(Pro) [cytoplasm] + 0.008 Gln-tRNA(Gln) [cytoplasm] + 0.018 Arg-tRNA(Arg) [cytoplasm] + 0.022 Ser-tRNA(Ser) [cytoplasm] + 0.017 Thr-tRNA(Thr) [cytoplasm] + 0.026 Val-tRNA(Val) [cytoplasm] + 0.002 Trp-tRNA(Trp) [cytoplasm] + 0.009 Tyr-tRNA(Tyr) [cytoplasm] + 0.335 ATP [cytoplasm] → 0.024 tRNA(Ala) [cytoplasm] + 0.67 GDP [cytoplasm] + 1.005 phosphate [cytoplasm] + 1.34 H+ [cytoplasm] + 0.005 tRNA(Cys) [cytoplasm] + 0.025 tRNA(Asp) [cytoplasm] + 0.024 tRNA(Glu) [cytoplasm] + 0.019 tRNA(Phe) [cytoplasm] + 0.015 tRNA(Gly) [cytoplasm] + 0.005 tRNA(His) [cytoplasm] + 0.024 tRNA(Ile) [cytoplasm] + 0.023 tRNA(Lys) [cytoplasm] + 0.023 tRNA(Leu) [cytoplasm] + 0.004 tRNA(Met) [cytoplasm] + 0.022 tRNA(Asn) [cytoplasm] + 0.02 tRNA(Pro) [cytoplasm] + 0.008 tRNA(Gln) [cytoplasm] + 0.018 tRNA(Arg) [cytoplasm] + 0.022 tRNA(Ser) [cytoplasm] + 0.017 tRNA(Thr) [cytoplasm] + 0.026 tRNA(Val) [cytoplasm] + 0.002 tRNA(Trp) [cytoplasm] + 0.009 tRNA(Tyr) [cytoplasm] + 0.335 capacity pm_translation [cytoplasm] + 0.335 ADP [cytoplasm] + 0.01675 capacity pm_folding [cytoplasm] + macromolecule YPR110C (P07703) [nucleus]. production reaction for YPR110C (µmol), no gene assigned.
- 0.019 Ala-tRNA(Ala) [cytoplasm] + 0.44 GTP [cytoplasm] + 0.66 H2O [cytoplasm] + 0.005 Cys-tRNA(Cys) [cytoplasm] + 0.008 Asp-tRNA(Asp) [cytoplasm] + 0.006 Glu-tRNA(Glu) [cytoplasm] + 0.013 Phe-tRNA(Phe) [cytoplasm] + 0.011 Gly-tRNA(Gly) [cytoplasm] + 0.006 His-tRNA(His) [cytoplasm] + 0.008 Ile-tRNA(Ile) [cytoplasm] + 0.012 Lys-tRNA(Lys) [cytoplasm] + 0.025 Leu-tRNA(Leu) [cytoplasm] + 0.008 Met-tRNA(Met) [cytoplasm] + 0.011 Asn-tRNA(Asn) [cytoplasm] + 0.005 Pro-tRNA(Pro) [cytoplasm] + 0.007 Gln-tRNA(Gln) [cytoplasm] + 0.007 Arg-tRNA(Arg) [cytoplasm] + 0.019 Ser-tRNA(Ser) [cytoplasm] + 0.018 Thr-tRNA(Thr) [cytoplasm] + 0.015 Val-tRNA(Val) [cytoplasm] + 0.004 Trp-tRNA(Trp) [cytoplasm] + 0.013 Tyr-tRNA(Tyr) [cytoplasm] + 0.001 Mn(2+) [cytoplasm] + 0.22 ATP [cytoplasm] → 0.019 tRNA(Ala) [cytoplasm] + 0.44 GDP [cytoplasm] + 0.66 phosphate [cytoplasm] + 0.88 H+ [cytoplasm] + 0.005 tRNA(Cys) [cytoplasm] + 0.008 tRNA(Asp) [cytoplasm] + 0.006 tRNA(Glu) [cytoplasm] + 0.013 tRNA(Phe) [cytoplasm] + 0.011 tRNA(Gly) [cytoplasm] + 0.006 tRNA(His) [cytoplasm] + 0.008 tRNA(Ile) [cytoplasm] + 0.012 tRNA(Lys) [cytoplasm] + 0.025 tRNA(Leu) [cytoplasm] + 0.008 tRNA(Met) [cytoplasm] + 0.011 tRNA(Asn) [cytoplasm] + 0.005 tRNA(Pro) [cytoplasm] + 0.007 tRNA(Gln) [cytoplasm] + 0.007 tRNA(Arg) [cytoplasm] + 0.019 tRNA(Ser) [cytoplasm] + 0.018 tRNA(Thr) [cytoplasm] + 0.015 tRNA(Val) [cytoplasm] + 0.004 tRNA(Trp) [cytoplasm] + 0.013 tRNA(Tyr) [cytoplasm] + 0.22 capacity pm_translation [cytoplasm] + 0.22 ADP [cytoplasm] + 0.011 capacity pm_folding [cytoplasm] + macromolecule YPR113W (P06197) [endoplasmic reticulum]. production reaction for YPR113W (µmol), no gene assigned.
- macromolecule YPR113W (P06197) [endoplasmic reticulum] + 56.718 fwd efficiency r_2457_enzyme [cytoplasm] → 0.22 compartment density for er [endoplasmic reticulum] + 0.22 compartment density for cell [cell]. r_2457_enzyme concentration (µmol), encoded by PIS1 [YPR113W].
- macromolecule YPR113W (P06197) [endoplasmic reticulum] + 12.1037 fwd efficiency r_2460_enzyme [cytoplasm] → 0.22 compartment density for er [endoplasmic reticulum] + 0.22 compartment density for cell [cell]. r_2460_enzyme concentration (µmol), encoded by PIS1 [YPR113W].
- macromolecule YPR113W (P06197) [endoplasmic reticulum] + 12.1037 fwd efficiency r_2455_enzyme [cytoplasm] → 0.22 compartment density for er [endoplasmic reticulum] + 0.22 compartment density for cell [cell]. r_2455_enzyme concentration (µmol), encoded by PIS1 [YPR113W].
- macromolecule YPR113W (P06197) [endoplasmic reticulum] + 56.718 fwd efficiency r_2461_enzyme [cytoplasm] → 0.22 compartment density for er [endoplasmic reticulum] + 0.22 compartment density for cell [cell]. r_2461_enzyme concentration (µmol), encoded by PIS1 [YPR113W].
- macromolecule YPR113W (P06197) [endoplasmic reticulum] + 56.718 fwd efficiency r_2456_enzyme [cytoplasm] → 0.22 compartment density for er [endoplasmic reticulum] + 0.22 compartment density for cell [cell]. r_2456_enzyme concentration (µmol), encoded by PIS1 [YPR113W].
- macromolecule YPR113W (P06197) [endoplasmic reticulum] + 12.1037 fwd efficiency r_2454_enzyme [cytoplasm] → 0.22 compartment density for er [endoplasmic reticulum] + 0.22 compartment density for cell [cell]. r_2454_enzyme concentration (µmol), encoded by PIS1 [YPR113W].
- macromolecule YPR113W (P06197) [endoplasmic reticulum] + 56.718 fwd efficiency r_2459_enzyme [cytoplasm] → 0.22 compartment density for er [endoplasmic reticulum] + 0.22 compartment density for cell [cell]. r_2459_enzyme concentration (µmol), encoded by PIS1 [YPR113W].
- macromolecule YPR113W (P06197) [endoplasmic reticulum] + 19.314 fwd efficiency r_2458_enzyme [cytoplasm] → 0.22 compartment density for er [endoplasmic reticulum] + 0.22 compartment density for cell [cell]. r_2458_enzyme concentration (µmol), encoded by PIS1 [YPR113W].
- 0.024 Ala-tRNA(Ala) + 0.822 GTP + 1.233 H2O + 0.004 Cys-tRNA(Cys) + 0.027 Asp-tRNA(Asp) + 0.026 Glu-tRNA(Glu) + 0.015 Phe-tRNA(Phe) + 0.027 Gly-tRNA(Gly) + 0.004 His-tRNA(His) + 0.035 Ile-tRNA(Ile) + 0.026 Lys-tRNA(Lys) + 0.041 Leu-tRNA(Leu) + 0.005 Met-tRNA(Met) + 0.024 Asn-tRNA(Asn) + 0.019 Pro-tRNA(Pro) + 0.008 Gln-tRNA(Gln) + 0.013 Arg-tRNA(Arg) + 0.033 Ser-tRNA(Ser) + 0.031 Thr-tRNA(Thr) + 0.034 Val-tRNA(Val) + 0.003 Trp-tRNA(Trp) + 0.012 Tyr-tRNA(Tyr) + 0.411 ATP → 0.024 tRNA(Ala) + 0.822 GDP + 1.233 phosphate + 1.644 H+ + 0.004 tRNA(Cys) + 0.027 tRNA(Asp) + 0.026 tRNA(Glu) + 0.015 tRNA(Phe) + 0.027 tRNA(Gly) + 0.004 tRNA(His) + 0.035 tRNA(Ile) + 0.026 tRNA(Lys) + 0.041 tRNA(Leu) + 0.005 tRNA(Met) + 0.024 tRNA(Asn) + 0.019 tRNA(Pro) + 0.008 tRNA(Gln) + 0.013 tRNA(Arg) + 0.033 tRNA(Ser) + 0.031 tRNA(Thr) + 0.034 tRNA(Val) + 0.003 tRNA(Trp) + 0.012 tRNA(Tyr) + 0.411 capacity pm_translation + 0.411 ADP + 0.02055 capacity pm_folding + macromolecule YPR118W (Q06489) in the cytoplasm. production reaction for YPR118W (µmol), no gene assigned.
- 2 macromolecule YPR118W (Q06489) [cytoplasm] + 0.882471 fwd efficiency MTRI_enzyme [cytoplasm] + 0.794224 rev efficiency MTRI_enzyme [cytoplasm] → 0.822 compartment density for c [cytoplasm] + 0.822 compartment density for cell [cell]. MTRI_enzyme concentration (µmol), encoded by MRI1 [YPR118W].
- 0.042 Ala-tRNA(Ala) + 1.144 GTP + 1.716 H2O + 0.022 Cys-tRNA(Cys) + 0.034 Asp-tRNA(Asp) + 0.036 Glu-tRNA(Glu) + 0.018 Phe-tRNA(Phe) + 0.035 Gly-tRNA(Gly) + 0.011 His-tRNA(His) + 0.043 Ile-tRNA(Ile) + 0.038 Lys-tRNA(Lys) + 0.053 Leu-tRNA(Leu) + 0.012 Met-tRNA(Met) + 0.024 Asn-tRNA(Asn) + 0.027 Pro-tRNA(Pro) + 0.016 Gln-tRNA(Gln) + 0.021 Arg-tRNA(Arg) + 0.033 Ser-tRNA(Ser) + 0.037 Thr-tRNA(Thr) + 0.044 Val-tRNA(Val) + 0.004 Trp-tRNA(Trp) + 0.022 Tyr-tRNA(Tyr) + 0.572 ATP → 0.042 tRNA(Ala) + 1.144 GDP + 1.716 phosphate + 2.288 H+ + 0.022 tRNA(Cys) + 0.034 tRNA(Asp) + 0.036 tRNA(Glu) + 0.018 tRNA(Phe) + 0.035 tRNA(Gly) + 0.011 tRNA(His) + 0.043 tRNA(Ile) + 0.038 tRNA(Lys) + 0.053 tRNA(Leu) + 0.012 tRNA(Met) + 0.024 tRNA(Asn) + 0.027 tRNA(Pro) + 0.016 tRNA(Gln) + 0.021 tRNA(Arg) + 0.033 tRNA(Ser) + 0.037 tRNA(Thr) + 0.044 tRNA(Val) + 0.004 tRNA(Trp) + 0.022 tRNA(Tyr) + 0.572 capacity pm_translation + 0.572 ADP + 0.0286 capacity pm_folding + macromolecule YPR121W (Q06490) in the cytoplasm. production reaction for YPR121W (µmol), no gene assigned.
- macromolecule YPR121W (Q06490) [cytoplasm] + 1.40305 fwd efficiency HMPK1_iso3_enzyme [cytoplasm] → 0.572 compartment density for c [cytoplasm] + 0.572 compartment density for cell [cell]. HMPK1_iso3_enzyme concentration (µmol), encoded by THI22 [YPR121W].
- macromolecule YPR121W (Q06490) [cytoplasm] + 1.40171 fwd efficiency PMPK_iso3_enzyme [cytoplasm] → 0.572 compartment density for c [cytoplasm] + 0.572 compartment density for cell [cell]. PMPK_iso3_enzyme concentration (µmol), encoded by THI22 [YPR121W].
- 0.021 Ala-tRNA(Ala) + 0.69 GTP + 1.035 H2O + 0.005 Cys-tRNA(Cys) + 0.02 Asp-tRNA(Asp) + 0.026 Glu-tRNA(Glu) + 0.018 Phe-tRNA(Phe) + 0.025 Gly-tRNA(Gly) + 0.009 His-tRNA(His) + 0.024 Ile-tRNA(Ile) + 0.024 Lys-tRNA(Lys) + 0.031 Leu-tRNA(Leu) + 0.005 Met-tRNA(Met) + 0.018 Asn-tRNA(Asn) + 0.012 Pro-tRNA(Pro) + 0.01 Gln-tRNA(Gln) + 0.014 Arg-tRNA(Arg) + 0.029 Ser-tRNA(Ser) + 0.016 Thr-tRNA(Thr) + 0.023 Val-tRNA(Val) + 0.004 Trp-tRNA(Trp) + 0.011 Tyr-tRNA(Tyr) + 0.345 ATP → 0.021 tRNA(Ala) + 0.69 GDP + 1.035 phosphate + 1.38 H+ + 0.005 tRNA(Cys) + 0.02 tRNA(Asp) + 0.026 tRNA(Glu) + 0.018 tRNA(Phe) + 0.025 tRNA(Gly) + 0.009 tRNA(His) + 0.024 tRNA(Ile) + 0.024 tRNA(Lys) + 0.031 tRNA(Leu) + 0.005 tRNA(Met) + 0.018 tRNA(Asn) + 0.012 tRNA(Pro) + 0.01 tRNA(Gln) + 0.014 tRNA(Arg) + 0.029 tRNA(Ser) + 0.016 tRNA(Thr) + 0.023 tRNA(Val) + 0.004 tRNA(Trp) + 0.011 tRNA(Tyr) + 0.345 capacity pm_translation + 0.345 ADP + 0.01725 capacity pm_folding + macromolecule YPR127W (Q06494) in the cytoplasm. production reaction for YPR127W (µmol), no gene assigned.
- macromolecule YPR127W (Q06494) [cytoplasm] + 2.55377 fwd efficiency PYDXOR_enzyme [cytoplasm] + 2.29839 rev efficiency PYDXOR_enzyme [cytoplasm] → 0.345 compartment density for c [cytoplasm] + 0.345 compartment density for cell [cell]. PYDXOR_enzyme concentration (µmol), encoded by YPR127W.
- 0.025 Ala-tRNA(Ala) [cytoplasm] + 0.656 GTP [cytoplasm] + 0.984 H2O [cytoplasm] + 0.001 Cys-tRNA(Cys) [cytoplasm] + 0.008 Asp-tRNA(Asp) [cytoplasm] + 0.012 Glu-tRNA(Glu) [cytoplasm] + 0.02 Phe-tRNA(Phe) [cytoplasm] + 0.02 Gly-tRNA(Gly) [cytoplasm] + 0.005 His-tRNA(His) [cytoplasm] + 0.02 Ile-tRNA(Ile) [cytoplasm] + 0.024 Lys-tRNA(Lys) [cytoplasm] + 0.04 Leu-tRNA(Leu) [cytoplasm] + 0.008 Met-tRNA(Met) [cytoplasm] + 0.015 Asn-tRNA(Asn) [cytoplasm] + 0.009 Pro-tRNA(Pro) [cytoplasm] + 0.016 Gln-tRNA(Gln) [cytoplasm] + 0.011 Arg-tRNA(Arg) [cytoplasm] + 0.031 Ser-tRNA(Ser) [cytoplasm] + 0.025 Thr-tRNA(Thr) [cytoplasm] + 0.024 Val-tRNA(Val) [cytoplasm] + 0.003 Trp-tRNA(Trp) [cytoplasm] + 0.011 Tyr-tRNA(Tyr) [cytoplasm] + 0.328 ATP [cytoplasm] → 0.025 tRNA(Ala) [cytoplasm] + 0.656 GDP [cytoplasm] + 0.984 phosphate [cytoplasm] + 1.312 H+ [cytoplasm] + 0.001 tRNA(Cys) [cytoplasm] + 0.008 tRNA(Asp) [cytoplasm] + 0.012 tRNA(Glu) [cytoplasm] + 0.02 tRNA(Phe) [cytoplasm] + 0.02 tRNA(Gly) [cytoplasm] + 0.005 tRNA(His) [cytoplasm] + 0.02 tRNA(Ile) [cytoplasm] + 0.024 tRNA(Lys) [cytoplasm] + 0.04 tRNA(Leu) [cytoplasm] + 0.008 tRNA(Met) [cytoplasm] + 0.015 tRNA(Asn) [cytoplasm] + 0.009 tRNA(Pro) [cytoplasm] + 0.016 tRNA(Gln) [cytoplasm] + 0.011 tRNA(Arg) [cytoplasm] + 0.031 tRNA(Ser) [cytoplasm] + 0.025 tRNA(Thr) [cytoplasm] + 0.024 tRNA(Val) [cytoplasm] + 0.003 tRNA(Trp) [cytoplasm] + 0.011 tRNA(Tyr) [cytoplasm] + 0.328 capacity pm_translation [cytoplasm] + 0.328 ADP [cytoplasm] + 0.0164 capacity pm_folding [cytoplasm] + macromolecule YPR128C (Q06497) [peroxisome]. production reaction for YPR128C (µmol), no gene assigned.
- macromolecule YPR128C (Q06497) [peroxisome] + 45 fwd efficiency ATPtp_H_enzyme [cytoplasm] → 0.328 compartment density for p [peroxisome] + 0.328 compartment density for cell [cell]. ATPtp_H_enzyme concentration (µmol), encoded by ANT1 [YPR128C].
- macromolecule YPR128C (Q06497) [peroxisome] + 45 fwd efficiency ATP2tp_H_enzyme [cytoplasm] → 0.328 compartment density for p [peroxisome] + 0.328 compartment density for cell [cell]. ATP2tp_H_enzyme concentration (µmol), encoded by ANT1 [YPR128C].
- 0.005 Ala-tRNA(Ala) + 0.1 GTP + 0.15 H2O + 0.006 Glu-tRNA(Glu) + 0.002 Phe-tRNA(Phe) + 0.001 Gly-tRNA(Gly) + 0.002 His-tRNA(His) + 0.001 Ile-tRNA(Ile) + 0.006 Lys-tRNA(Lys) + 0.004 Leu-tRNA(Leu) + 0.002 Met-tRNA(Met) + 0.002 Pro-tRNA(Pro) + 0.006 Gln-tRNA(Gln) + 0.001 Arg-tRNA(Arg) + 0.002 Ser-tRNA(Ser) + 0.002 Thr-tRNA(Thr) + 0.004 Val-tRNA(Val) + 0.003 Trp-tRNA(Trp) + 0.001 Tyr-tRNA(Tyr) + 0.05 ATP → 0.005 tRNA(Ala) + 0.1 GDP + 0.15 phosphate + 0.2 H+ + 0.006 tRNA(Glu) + 0.002 tRNA(Phe) + 0.001 tRNA(Gly) + 0.002 tRNA(His) + 0.001 tRNA(Ile) + 0.006 tRNA(Lys) + 0.004 tRNA(Leu) + 0.002 tRNA(Met) + 0.002 tRNA(Pro) + 0.006 tRNA(Gln) + 0.001 tRNA(Arg) + 0.002 tRNA(Ser) + 0.002 tRNA(Thr) + 0.004 tRNA(Val) + 0.003 tRNA(Trp) + 0.001 tRNA(Tyr) + 0.05 capacity pm_translation + 0.05 ADP + 0.0025 capacity pm_folding + macromolecule YPR133W-A (P80967) in the cytoplasm. production reaction for YPR133W-A (µmol), no gene assigned.
- 0.048 Ala-tRNA(Ala) [cytoplasm] + 0.978 GTP [cytoplasm] + 3.423 H2O [cytoplasm] + 0.011 Cys-tRNA(Cys) [cytoplasm] + 0.019 Asp-tRNA(Asp) [cytoplasm] + 0.017 Glu-tRNA(Glu) [cytoplasm] + 0.026 Phe-tRNA(Phe) [cytoplasm] + 0.048 Gly-tRNA(Gly) [cytoplasm] + 0.01 His-tRNA(His) [cytoplasm] + 0.033 Ile-tRNA(Ile) [cytoplasm] + 0.018 Lys-tRNA(Lys) [cytoplasm] + 0.048 Leu-tRNA(Leu) [cytoplasm] + 0.014 Met-tRNA(Met) [cytoplasm] + 0.021 Asn-tRNA(Asn) [cytoplasm] + 0.011 Pro-tRNA(Pro) [cytoplasm] + 0.01 Gln-tRNA(Gln) [cytoplasm] + 0.013 Arg-tRNA(Arg) [cytoplasm] + 0.036 Ser-tRNA(Ser) [cytoplasm] + 0.031 Thr-tRNA(Thr) [cytoplasm] + 0.034 Val-tRNA(Val) [cytoplasm] + 0.017 Trp-tRNA(Trp) [cytoplasm] + 0.024 Tyr-tRNA(Tyr) [cytoplasm] + 2.445 ATP [cytoplasm] + 0.001 GPI anchored protein (1 short and 1 long chain FAs) [endoplasmic reticulum] + 0.002 protein N-glycosylated [cell envelope] → 0.048 tRNA(Ala) [cytoplasm] + 0.978 GDP [cytoplasm] + 3.423 phosphate [cytoplasm] + 3.912 H+ [cytoplasm] + 0.011 tRNA(Cys) [cytoplasm] + 0.019 tRNA(Asp) [cytoplasm] + 0.017 tRNA(Glu) [cytoplasm] + 0.026 tRNA(Phe) [cytoplasm] + 0.048 tRNA(Gly) [cytoplasm] + 0.01 tRNA(His) [cytoplasm] + 0.033 tRNA(Ile) [cytoplasm] + 0.018 tRNA(Lys) [cytoplasm] + 0.048 tRNA(Leu) [cytoplasm] + 0.014 tRNA(Met) [cytoplasm] + 0.021 tRNA(Asn) [cytoplasm] + 0.011 tRNA(Pro) [cytoplasm] + 0.01 tRNA(Gln) [cytoplasm] + 0.013 tRNA(Arg) [cytoplasm] + 0.036 tRNA(Ser) [cytoplasm] + 0.031 tRNA(Thr) [cytoplasm] + 0.034 tRNA(Val) [cytoplasm] + 0.017 tRNA(Trp) [cytoplasm] + 0.024 tRNA(Tyr) [cytoplasm] + 0.489 capacity pm_translation [cytoplasm] + 2.445 ADP [cytoplasm] + 0.02445 capacity pm_folding [cytoplasm] + 0.003 protein [endoplasmic reticulum] + 0.489 capacity pm_secretion [cytoplasm] + macromolecule YPR138C (P53390) [cell envelope]. production reaction for YPR138C (µmol), no gene assigned.
- macromolecule YPR138C (P53390) [cell envelope] + 1636.36 fwd efficiency NH4t_iso4_enzyme [cytoplasm] + 45 rev efficiency NH4t_iso4_enzyme [cytoplasm] → 0.489 compartment density for ce [cell envelope] + 0.489 compartment density for cell [cell]. NH4t_iso4_enzyme concentration (µmol), encoded by MEP3 [YPR138C].
- 0.011 Ala-tRNA(Ala) [cytoplasm] + 0.6 GTP [cytoplasm] + 0.9 H2O [cytoplasm] + 0.005 Cys-tRNA(Cys) [cytoplasm] + 0.01 Asp-tRNA(Asp) [cytoplasm] + 0.015 Glu-tRNA(Glu) [cytoplasm] + 0.013 Phe-tRNA(Phe) [cytoplasm] + 0.019 Gly-tRNA(Gly) [cytoplasm] + 0.002 His-tRNA(His) [cytoplasm] + 0.025 Ile-tRNA(Ile) [cytoplasm] + 0.034 Lys-tRNA(Lys) [cytoplasm] + 0.036 Leu-tRNA(Leu) [cytoplasm] + 0.008 Met-tRNA(Met) [cytoplasm] + 0.02 Asn-tRNA(Asn) [cytoplasm] + 0.013 Pro-tRNA(Pro) [cytoplasm] + 0.009 Gln-tRNA(Gln) [cytoplasm] + 0.011 Arg-tRNA(Arg) [cytoplasm] + 0.018 Ser-tRNA(Ser) [cytoplasm] + 0.021 Thr-tRNA(Thr) [cytoplasm] + 0.019 Val-tRNA(Val) [cytoplasm] + 0.002 Trp-tRNA(Trp) [cytoplasm] + 0.009 Tyr-tRNA(Tyr) [cytoplasm] + 0.3 ATP [cytoplasm] → 0.011 tRNA(Ala) [cytoplasm] + 0.6 GDP [cytoplasm] + 0.9 phosphate [cytoplasm] + 1.2 H+ [cytoplasm] + 0.005 tRNA(Cys) [cytoplasm] + 0.01 tRNA(Asp) [cytoplasm] + 0.015 tRNA(Glu) [cytoplasm] + 0.013 tRNA(Phe) [cytoplasm] + 0.019 tRNA(Gly) [cytoplasm] + 0.002 tRNA(His) [cytoplasm] + 0.025 tRNA(Ile) [cytoplasm] + 0.034 tRNA(Lys) [cytoplasm] + 0.036 tRNA(Leu) [cytoplasm] + 0.008 tRNA(Met) [cytoplasm] + 0.02 tRNA(Asn) [cytoplasm] + 0.013 tRNA(Pro) [cytoplasm] + 0.009 tRNA(Gln) [cytoplasm] + 0.011 tRNA(Arg) [cytoplasm] + 0.018 tRNA(Ser) [cytoplasm] + 0.021 tRNA(Thr) [cytoplasm] + 0.019 tRNA(Val) [cytoplasm] + 0.002 tRNA(Trp) [cytoplasm] + 0.009 tRNA(Tyr) [cytoplasm] + 0.3 capacity pm_translation [cytoplasm] + 0.3 ADP [cytoplasm] + 0.015 capacity pm_folding [cytoplasm] + macromolecule YPR139C (Q06508) [endoplasmic reticulum]. production reaction for YPR139C (µmol), no gene assigned.
- macromolecule YPR139C (Q06508) [endoplasmic reticulum] + 8.784 fwd efficiency r_2337_iso2_enzyme [cytoplasm] → 0.3 compartment density for er [endoplasmic reticulum] + 0.3 compartment density for cell [cell]. r_2337_iso2_enzyme concentration (µmol), encoded by LOA1 [YPR139C].
- macromolecule YPR139C (Q06508) [endoplasmic reticulum] + 8.784 fwd efficiency r_2335_iso2_enzyme [cytoplasm] → 0.3 compartment density for er [endoplasmic reticulum] + 0.3 compartment density for cell [cell]. r_2335_iso2_enzyme concentration (µmol), encoded by LOA1 [YPR139C].
- macromolecule YPR139C (Q06508) [endoplasmic reticulum] + 19.386 fwd efficiency r_2333_iso2_enzyme [cytoplasm] → 0.3 compartment density for er [endoplasmic reticulum] + 0.3 compartment density for cell [cell]. r_2333_iso2_enzyme concentration (µmol), encoded by LOA1 [YPR139C].
- 0.017 Ala-tRNA(Ala) [cytoplasm] + 0.762 GTP [cytoplasm] + 1.524 H2O [cytoplasm] + 0.002 Cys-tRNA(Cys) [cytoplasm] + 0.023 Asp-tRNA(Asp) [cytoplasm] + 0.027 Glu-tRNA(Glu) [cytoplasm] + 0.023 Phe-tRNA(Phe) [cytoplasm] + 0.019 Gly-tRNA(Gly) [cytoplasm] + 0.006 His-tRNA(His) [cytoplasm] + 0.018 Ile-tRNA(Ile) [cytoplasm] + 0.026 Lys-tRNA(Lys) [cytoplasm] + 0.04 Leu-tRNA(Leu) [cytoplasm] + 0.009 Met-tRNA(Met) [cytoplasm] + 0.017 Asn-tRNA(Asn) [cytoplasm] + 0.027 Pro-tRNA(Pro) [cytoplasm] + 0.007 Gln-tRNA(Gln) [cytoplasm] + 0.028 Arg-tRNA(Arg) [cytoplasm] + 0.031 Ser-tRNA(Ser) [cytoplasm] + 0.018 Thr-tRNA(Thr) [cytoplasm] + 0.021 Val-tRNA(Val) [cytoplasm] + 0.01 Trp-tRNA(Trp) [cytoplasm] + 0.012 Tyr-tRNA(Tyr) [cytoplasm] + 0.762 ATP [cytoplasm] + 0.381 ATP [mitochondrion] + 0.381 H2O [mitochondrion] → 0.017 tRNA(Ala) [cytoplasm] + 0.762 GDP [cytoplasm] + 1.524 phosphate [cytoplasm] + 1.905 H+ [cytoplasm] + 0.002 tRNA(Cys) [cytoplasm] + 0.023 tRNA(Asp) [cytoplasm] + 0.027 tRNA(Glu) [cytoplasm] + 0.023 tRNA(Phe) [cytoplasm] + 0.019 tRNA(Gly) [cytoplasm] + 0.006 tRNA(His) [cytoplasm] + 0.018 tRNA(Ile) [cytoplasm] + 0.026 tRNA(Lys) [cytoplasm] + 0.04 tRNA(Leu) [cytoplasm] + 0.009 tRNA(Met) [cytoplasm] + 0.017 tRNA(Asn) [cytoplasm] + 0.027 tRNA(Pro) [cytoplasm] + 0.007 tRNA(Gln) [cytoplasm] + 0.028 tRNA(Arg) [cytoplasm] + 0.031 tRNA(Ser) [cytoplasm] + 0.018 tRNA(Thr) [cytoplasm] + 0.021 tRNA(Val) [cytoplasm] + 0.01 tRNA(Trp) [cytoplasm] + 0.012 tRNA(Tyr) [cytoplasm] + 0.381 capacity pm_translation [cytoplasm] + 0.762 ADP [cytoplasm] + 0.01905 capacity pm_folding [cytoplasm] + 0.01905 capacity pm_tom_translocation [cytoplasm] + 0.381 ADP [mitochondrion] + 0.381 phosphate [mitochondrion] + 0.381 H+ [mitochondrion] + 0.01905 capacity pm_tim22_translocation [cytoplasm] + macromolecule YPR140W (Q06510) [mitochondrial membrane]. production reaction for YPR140W (µmol), no gene assigned.
- macromolecule YPR140W (Q06510) [mitochondrial membrane] + 13.68 fwd efficiency r_2657_enzyme [cytoplasm] + 13.68 rev efficiency r_2657_enzyme [cytoplasm] → 0.381 compartment density for mm [mitochondrial membrane] + 0.381 compartment density for cell [cell]. r_2657_enzyme concentration (µmol), encoded by TAZ1 [YPR140W].
- macromolecule YPR140W (Q06510) [mitochondrial membrane] + 13.68 fwd efficiency r_2624_enzyme [cytoplasm] + 13.68 rev efficiency r_2624_enzyme [cytoplasm] → 0.381 compartment density for mm [mitochondrial membrane] + 0.381 compartment density for cell [cell]. r_2624_enzyme concentration (µmol), encoded by TAZ1 [YPR140W].
- macromolecule YPR140W (Q06510) [mitochondrial membrane] + 13.68 fwd efficiency r_2673_enzyme [cytoplasm] + 13.68 rev efficiency r_2673_enzyme [cytoplasm] → 0.381 compartment density for mm [mitochondrial membrane] + 0.381 compartment density for cell [cell]. r_2673_enzyme concentration (µmol), encoded by TAZ1 [YPR140W].
- macromolecule YPR140W (Q06510) [mitochondrial membrane] + 13.68 fwd efficiency r_2668_enzyme [cytoplasm] + 13.68 rev efficiency r_2668_enzyme [cytoplasm] → 0.381 compartment density for mm [mitochondrial membrane] + 0.381 compartment density for cell [cell]. r_2668_enzyme concentration (µmol), encoded by TAZ1 [YPR140W].
- macromolecule YPR140W (Q06510) [mitochondrial membrane] + 13.68 fwd efficiency r_2637_enzyme [cytoplasm] + 13.68 rev efficiency r_2637_enzyme [cytoplasm] → 0.381 compartment density for mm [mitochondrial membrane] + 0.381 compartment density for cell [cell]. r_2637_enzyme concentration (µmol), encoded by TAZ1 [YPR140W].
- macromolecule YPR140W (Q06510) [mitochondrial membrane] + 13.68 fwd efficiency r_2804_enzyme [cytoplasm] + 13.68 rev efficiency r_2804_enzyme [cytoplasm] → 0.381 compartment density for mm [mitochondrial membrane] + 0.381 compartment density for cell [cell]. r_2804_enzyme concentration (µmol), encoded by TAZ1 [YPR140W].
- macromolecule YPR140W (Q06510) [mitochondrial membrane] + 13.68 fwd efficiency r_2670_enzyme [cytoplasm] + 13.68 rev efficiency r_2670_enzyme [cytoplasm] → 0.381 compartment density for mm [mitochondrial membrane] + 0.381 compartment density for cell [cell]. r_2670_enzyme concentration (µmol), encoded by TAZ1 [YPR140W].
- macromolecule YPR140W (Q06510) [mitochondrial membrane] + 13.68 fwd efficiency r_2791_enzyme [cytoplasm] + 13.68 rev efficiency r_2791_enzyme [cytoplasm] → 0.381 compartment density for mm [mitochondrial membrane] + 0.381 compartment density for cell [cell]. r_2791_enzyme concentration (µmol), encoded by TAZ1 [YPR140W].
- macromolecule YPR140W (Q06510) [mitochondrial membrane] + 13.68 fwd efficiency r_2807_enzyme [cytoplasm] + 13.68 rev efficiency r_2807_enzyme [cytoplasm] → 0.381 compartment density for mm [mitochondrial membrane] + 0.381 compartment density for cell [cell]. r_2807_enzyme concentration (µmol), encoded by TAZ1 [YPR140W].
- macromolecule YPR140W (Q06510) [mitochondrial membrane] + 13.68 fwd efficiency r_2674_enzyme [cytoplasm] + 13.68 rev efficiency r_2674_enzyme [cytoplasm] → 0.381 compartment density for mm [mitochondrial membrane] + 0.381 compartment density for cell [cell]. r_2674_enzyme concentration (µmol), encoded by TAZ1 [YPR140W].
- macromolecule YPR140W (Q06510) [mitochondrial membrane] + 13.68 fwd efficiency r_2751_enzyme [cytoplasm] + 13.68 rev efficiency r_2751_enzyme [cytoplasm] → 0.381 compartment density for mm [mitochondrial membrane] + 0.381 compartment density for cell [cell]. r_2751_enzyme concentration (µmol), encoded by TAZ1 [YPR140W].
- macromolecule YPR140W (Q06510) [mitochondrial membrane] + 13.68 fwd efficiency r_2753_enzyme [cytoplasm] + 13.68 rev efficiency r_2753_enzyme [cytoplasm] → 0.381 compartment density for mm [mitochondrial membrane] + 0.381 compartment density for cell [cell]. r_2753_enzyme concentration (µmol), encoded by TAZ1 [YPR140W].
- macromolecule YPR140W (Q06510) [mitochondrial membrane] + 13.68 fwd efficiency r_2696_enzyme [cytoplasm] + 13.68 rev efficiency r_2696_enzyme [cytoplasm] → 0.381 compartment density for mm [mitochondrial membrane] + 0.381 compartment density for cell [cell]. r_2696_enzyme concentration (µmol), encoded by TAZ1 [YPR140W].
- macromolecule YPR140W (Q06510) [mitochondrial membrane] + 13.68 fwd efficiency r_2680_enzyme [cytoplasm] + 13.68 rev efficiency r_2680_enzyme [cytoplasm] → 0.381 compartment density for mm [mitochondrial membrane] + 0.381 compartment density for cell [cell]. r_2680_enzyme concentration (µmol), encoded by TAZ1 [YPR140W].
- macromolecule YPR140W (Q06510) [mitochondrial membrane] + 13.68 fwd efficiency r_2647_enzyme [cytoplasm] + 13.68 rev efficiency r_2647_enzyme [cytoplasm] → 0.381 compartment density for mm [mitochondrial membrane] + 0.381 compartment density for cell [cell]. r_2647_enzyme concentration (µmol), encoded by TAZ1 [YPR140W].
- macromolecule YPR140W (Q06510) [mitochondrial membrane] + 13.68 fwd efficiency r_2678_enzyme [cytoplasm] + 13.68 rev efficiency r_2678_enzyme [cytoplasm] → 0.381 compartment density for mm [mitochondrial membrane] + 0.381 compartment density for cell [cell]. r_2678_enzyme concentration (µmol), encoded by TAZ1 [YPR140W].
- macromolecule YPR140W (Q06510) [mitochondrial membrane] + 13.68 fwd efficiency r_2777_enzyme [cytoplasm] + 13.68 rev efficiency r_2777_enzyme [cytoplasm] → 0.381 compartment density for mm [mitochondrial membrane] + 0.381 compartment density for cell [cell]. r_2777_enzyme concentration (µmol), encoded by TAZ1 [YPR140W].
- macromolecule YPR140W (Q06510) [mitochondrial membrane] + 13.68 fwd efficiency r_2774_enzyme [cytoplasm] + 13.68 rev efficiency r_2774_enzyme [cytoplasm] → 0.381 compartment density for mm [mitochondrial membrane] + 0.381 compartment density for cell [cell]. r_2774_enzyme concentration (µmol), encoded by TAZ1 [YPR140W].
- macromolecule YPR140W (Q06510) [mitochondrial membrane] + 13.68 fwd efficiency r_2666_enzyme [cytoplasm] + 13.68 rev efficiency r_2666_enzyme [cytoplasm] → 0.381 compartment density for mm [mitochondrial membrane] + 0.381 compartment density for cell [cell]. r_2666_enzyme concentration (µmol), encoded by TAZ1 [YPR140W].
- macromolecule YPR140W (Q06510) [mitochondrial membrane] + 13.68 fwd efficiency r_2748_enzyme [cytoplasm] + 13.68 rev efficiency r_2748_enzyme [cytoplasm] → 0.381 compartment density for mm [mitochondrial membrane] + 0.381 compartment density for cell [cell]. r_2748_enzyme concentration (µmol), encoded by TAZ1 [YPR140W].
- macromolecule YPR140W (Q06510) [mitochondrial membrane] + 13.68 fwd efficiency r_2721_enzyme [cytoplasm] + 13.68 rev efficiency r_2721_enzyme [cytoplasm] → 0.381 compartment density for mm [mitochondrial membrane] + 0.381 compartment density for cell [cell]. r_2721_enzyme concentration (µmol), encoded by TAZ1 [YPR140W].
- macromolecule YPR140W (Q06510) [mitochondrial membrane] + 13.68 fwd efficiency r_2798_enzyme [cytoplasm] + 13.68 rev efficiency r_2798_enzyme [cytoplasm] → 0.381 compartment density for mm [mitochondrial membrane] + 0.381 compartment density for cell [cell]. r_2798_enzyme concentration (µmol), encoded by TAZ1 [YPR140W].
- macromolecule YPR140W (Q06510) [mitochondrial membrane] + 13.68 fwd efficiency r_2630_enzyme [cytoplasm] + 13.68 rev efficiency r_2630_enzyme [cytoplasm] → 0.381 compartment density for mm [mitochondrial membrane] + 0.381 compartment density for cell [cell]. r_2630_enzyme concentration (µmol), encoded by TAZ1 [YPR140W].
- macromolecule YPR140W (Q06510) [mitochondrial membrane] + 13.68 fwd efficiency r_2757_enzyme [cytoplasm] + 13.68 rev efficiency r_2757_enzyme [cytoplasm] → 0.381 compartment density for mm [mitochondrial membrane] + 0.381 compartment density for cell [cell]. r_2757_enzyme concentration (µmol), encoded by TAZ1 [YPR140W].
- macromolecule YPR140W (Q06510) [mitochondrial membrane] + 13.68 fwd efficiency r_2787_enzyme [cytoplasm] + 13.68 rev efficiency r_2787_enzyme [cytoplasm] → 0.381 compartment density for mm [mitochondrial membrane] + 0.381 compartment density for cell [cell]. r_2787_enzyme concentration (µmol), encoded by TAZ1 [YPR140W].
- macromolecule YPR140W (Q06510) [mitochondrial membrane] + 13.68 fwd efficiency r_2745_enzyme [cytoplasm] + 13.68 rev efficiency r_2745_enzyme [cytoplasm] → 0.381 compartment density for mm [mitochondrial membrane] + 0.381 compartment density for cell [cell]. r_2745_enzyme concentration (µmol), encoded by TAZ1 [YPR140W].
- macromolecule YPR140W (Q06510) [mitochondrial membrane] + 13.68 fwd efficiency r_2663_enzyme [cytoplasm] + 13.68 rev efficiency r_2663_enzyme [cytoplasm] → 0.381 compartment density for mm [mitochondrial membrane] + 0.381 compartment density for cell [cell]. r_2663_enzyme concentration (µmol), encoded by TAZ1 [YPR140W].
- macromolecule YPR140W (Q06510) [mitochondrial membrane] + 13.68 fwd efficiency r_2734_enzyme [cytoplasm] + 13.68 rev efficiency r_2734_enzyme [cytoplasm] → 0.381 compartment density for mm [mitochondrial membrane] + 0.381 compartment density for cell [cell]. r_2734_enzyme concentration (µmol), encoded by TAZ1 [YPR140W].
- macromolecule YPR140W (Q06510) [mitochondrial membrane] + 13.68 fwd efficiency r_2763_enzyme [cytoplasm] + 13.68 rev efficiency r_2763_enzyme [cytoplasm] → 0.381 compartment density for mm [mitochondrial membrane] + 0.381 compartment density for cell [cell]. r_2763_enzyme concentration (µmol), encoded by TAZ1 [YPR140W].
- macromolecule YPR140W (Q06510) [mitochondrial membrane] + 13.68 fwd efficiency r_2672_enzyme [cytoplasm] + 13.68 rev efficiency r_2672_enzyme [cytoplasm] → 0.381 compartment density for mm [mitochondrial membrane] + 0.381 compartment density for cell [cell]. r_2672_enzyme concentration (µmol), encoded by TAZ1 [YPR140W].
- macromolecule YPR140W (Q06510) [mitochondrial membrane] + 13.68 fwd efficiency r_2775_enzyme [cytoplasm] + 13.68 rev efficiency r_2775_enzyme [cytoplasm] → 0.381 compartment density for mm [mitochondrial membrane] + 0.381 compartment density for cell [cell]. r_2775_enzyme concentration (µmol), encoded by TAZ1 [YPR140W].
- macromolecule YPR140W (Q06510) [mitochondrial membrane] + 13.68 fwd efficiency r_2706_enzyme [cytoplasm] + 13.68 rev efficiency r_2706_enzyme [cytoplasm] → 0.381 compartment density for mm [mitochondrial membrane] + 0.381 compartment density for cell [cell]. r_2706_enzyme concentration (µmol), encoded by TAZ1 [YPR140W].
- macromolecule YPR140W (Q06510) [mitochondrial membrane] + 13.68 fwd efficiency r_2764_enzyme [cytoplasm] + 13.68 rev efficiency r_2764_enzyme [cytoplasm] → 0.381 compartment density for mm [mitochondrial membrane] + 0.381 compartment density for cell [cell]. r_2764_enzyme concentration (µmol), encoded by TAZ1 [YPR140W].